Fatty acid metabolism - Phaseolus vulgaris (common bean)
KEGG pathway pvu01212
Organism: Phaseolus vulgaris (common bean) (Eukaryotes > Plants > Eudicots > Pea family)
The steps and any description are KEGG's general ones. This genome's genes are matched to them by orthology.
Class: Pathway map

Fatty acid biosynthesis, elongation (module M00083, complete in this genome):
1. Acetyl-[acyl-carrier protein] + Malonyl-[acyl-carrier protein] => Acetoacetyl-[acp]. Acetyl-[acyl-carrier protein] + Malonyl-[acyl-carrier protein] <=> Acetoacetyl-[acp] + CO2 + Acyl-carrier protein (R04355, EC 2.3.1.179). Catalysed by 3-oxoacyl-[acyl-carrier-protein] synthase II: FAB1 (137807149), KASI (137811728), 137812748, 137828959.
2. Acetoacetyl-[acp] => (3R)-3-Hydroxybutanoyl-[acyl-carrier protein]. (3R)-3-Hydroxybutanoyl-[acyl-carrier protein] + NADP+ <=> Acetoacetyl-[acp] + NADPH + H+ (R04533, EC 1.1.1.100). Catalysed by 3-oxoacyl-[acyl-carrier protein] reductase: 137813847, 137815227.
3. (3R)-3-Hydroxybutanoyl-[acyl-carrier protein] => But-2-enoyl-[acyl-carrier protein]. (3R)-3-Hydroxybutanoyl-[acyl-carrier protein] <=> But-2-enoyl-[acyl-carrier protein] + H2O (R04428, EC 4.2.1.59). Catalysed by 3-hydroxyacyl-[acyl-carrier-protein] dehydratase: 137811843, 137832807.
4. But-2-enoyl-[acyl-carrier protein] => Butyryl-[acp]. Butyryl-[acp] + NAD+ <=> But-2-enoyl-[acyl-carrier protein] + NADH + H+ (R04429, EC 1.3.1.9). Catalysed by enoyl-[acyl-carrier protein] reductase I: 137818190, 137826002. Alternatively: Butyryl-[acp] + NADP+ <=> But-2-enoyl-[acyl-carrier protein] + NADPH + H+ (R04430, EC 1.3.1.10, 1.3.1.-). Catalysed by enoyl-[acyl-carrier protein] reductase I: 137818190, 137826002; mitochondrial enoyl-[acyl-carrier protein] reductase / trans-2-enoyl-CoA reductase: 137817321.
5. Butyryl-[acp] + Malonyl-[acyl-carrier protein] => 3-Oxohexanoyl-[acp]. Butyryl-[acp] + Malonyl-[acyl-carrier protein] <=> 3-Oxohexanoyl-[acp] + CO2 + Acyl-carrier protein (R04952, EC 2.3.1.179). Catalysed by 3-oxoacyl-[acyl-carrier-protein] synthase II: FAB1, KASI, 137812748, 137828959.
6. 3-Oxohexanoyl-[acp] => (3R)-3-Hydroxyhexanoyl-[acyl-carrier protein]. (3R)-3-Hydroxyhexanoyl-[acyl-carrier protein] + NADP+ <=> 3-Oxohexanoyl-[acp] + NADPH + H+ (R04953, EC 1.1.1.100). Catalysed by 3-oxoacyl-[acyl-carrier protein] reductase: 137813847, 137815227.
7. (3R)-3-Hydroxyhexanoyl-[acyl-carrier protein] => trans-Hex-2-enoyl-[acp]. (3R)-3-Hydroxyhexanoyl-[acyl-carrier protein] <=> trans-Hex-2-enoyl-[acp] + H2O (R04954, EC 4.2.1.59). Catalysed by 3-hydroxyacyl-[acyl-carrier-protein] dehydratase: 137811843, 137832807.
8. trans-Hex-2-enoyl-[acp] => Hexanoyl-[acp]. Hexanoyl-[acp] + NAD+ <=> trans-Hex-2-enoyl-[acp] + NADH + H+ (R04955, EC 1.3.1.9). Catalysed by enoyl-[acyl-carrier protein] reductase I: 137818190, 137826002. Alternatively: Hexanoyl-[acp] + NADP+ <=> trans-Hex-2-enoyl-[acp] + NADPH + H+ (R04956, EC 1.3.1.10, 1.3.1.-). Catalysed by enoyl-[acyl-carrier protein] reductase I: 137818190, 137826002; mitochondrial enoyl-[acyl-carrier protein] reductase / trans-2-enoyl-CoA reductase: 137817321.
9. Hexanoyl-[acp] + Malonyl-[acyl-carrier protein] => 3-Oxooctanoyl-[acp]. Hexanoyl-[acp] + Malonyl-[acyl-carrier protein] <=> 3-Oxooctanoyl-[acp] + CO2 + Acyl-carrier protein (R04957, EC 2.3.1.179). Catalysed by 3-oxoacyl-[acyl-carrier-protein] synthase II: FAB1, KASI, 137812748, 137828959.
10. 3-Oxooctanoyl-[acp] => (3R)-3-Hydroxyoctanoyl-[acyl-carrier protein]. (3R)-3-Hydroxyoctanoyl-[acyl-carrier protein] + NADP+ <=> 3-Oxooctanoyl-[acp] + NADPH + H+ (R04536, EC 1.1.1.100). Catalysed by 3-oxoacyl-[acyl-carrier protein] reductase: 137813847, 137815227.
11. (3R)-3-Hydroxyoctanoyl-[acyl-carrier protein] => trans-Oct-2-enoyl-[acp]. (3R)-3-Hydroxyoctanoyl-[acyl-carrier protein] <=> trans-Oct-2-enoyl-[acp] + H2O (R04537, EC 4.2.1.59). Catalysed by 3-hydroxyacyl-[acyl-carrier-protein] dehydratase: 137811843, 137832807.
12. trans-Oct-2-enoyl-[acp] => Octanoyl-[acp]. Octanoyl-[acp] + NAD+ <=> trans-Oct-2-enoyl-[acp] + NADH + H+ (R04958, EC 1.3.1.9). Catalysed by enoyl-[acyl-carrier protein] reductase I: 137818190, 137826002. Alternatively: Octanoyl-[acp] + NADP+ <=> trans-Oct-2-enoyl-[acp] + NADPH + H+ (R04959, EC 1.3.1.10, 1.3.1.-). Catalysed by enoyl-[acyl-carrier protein] reductase I: 137818190, 137826002; mitochondrial enoyl-[acyl-carrier protein] reductase / trans-2-enoyl-CoA reductase: 137817321.
13. Octanoyl-[acp] + Malonyl-[acyl-carrier protein] => 3-Oxodecanoyl-[acp]. Octanoyl-[acp] + Malonyl-[acyl-carrier protein] <=> 3-Oxodecanoyl-[acp] + CO2 + Acyl-carrier protein (R04960, EC 2.3.1.179). Catalysed by 3-oxoacyl-[acyl-carrier-protein] synthase II: FAB1, KASI, 137812748, 137828959.
14. 3-Oxodecanoyl-[acp] => (3R)-3-Hydroxydecanoyl-[acyl-carrier protein]. (3R)-3-Hydroxydecanoyl-[acyl-carrier protein] + NADP+ <=> 3-Oxodecanoyl-[acp] + NADPH (R04534, EC 1.1.1.100). Catalysed by 3-oxoacyl-[acyl-carrier protein] reductase: 137813847, 137815227.
15. (3R)-3-Hydroxydecanoyl-[acyl-carrier protein] => trans-Dec-2-enoyl-[acp]. (3R)-3-Hydroxydecanoyl-[acyl-carrier protein] <=> trans-Dec-2-enoyl-[acp] + H2O (R04535, EC 4.2.1.59). Catalysed by 3-hydroxyacyl-[acyl-carrier-protein] dehydratase: 137811843, 137832807.
16. trans-Dec-2-enoyl-[acp] => Decanoyl-[acp]. Decanoyl-[acp] + NAD+ <=> trans-Dec-2-enoyl-[acp] + NADH + H+ (R04961, EC 1.3.1.9). Catalysed by enoyl-[acyl-carrier protein] reductase I: 137818190, 137826002. Alternatively: Decanoyl-[acp] + NADP+ <=> trans-Dec-2-enoyl-[acp] + NADPH + H+ (R04962, EC 1.3.1.10, 1.3.1.-). Catalysed by enoyl-[acyl-carrier protein] reductase I: 137818190, 137826002; mitochondrial enoyl-[acyl-carrier protein] reductase / trans-2-enoyl-CoA reductase: 137817321.
17. Decanoyl-[acp] + Malonyl-[acyl-carrier protein] => 3-Oxododecanoyl-[acp]. Decanoyl-[acp] + Malonyl-[acyl-carrier protein] <=> 3-Oxododecanoyl-[acp] + CO2 + Acyl-carrier protein (R04963, EC 2.3.1.179). Catalysed by 3-oxoacyl-[acyl-carrier-protein] synthase II: FAB1, KASI, 137812748, 137828959.
18. 3-Oxododecanoyl-[acp] => (3R)-3-Hydroxydodecanoyl-[acyl-carrier protein]. (3R)-3-Hydroxydodecanoyl-[acyl-carrier protein] + NADP+ <=> 3-Oxododecanoyl-[acp] + NADPH + H+ (R04964, EC 1.1.1.100). Catalysed by 3-oxoacyl-[acyl-carrier protein] reductase: 137813847, 137815227.
19. (3R)-3-Hydroxydodecanoyl-[acyl-carrier protein] => trans-Dodec-2-enoyl-[acp]. (3R)-3-Hydroxydodecanoyl-[acyl-carrier protein] <=> trans-Dodec-2-enoyl-[acp] + H2O (R04965, EC 4.2.1.59). Catalysed by 3-hydroxyacyl-[acyl-carrier-protein] dehydratase: 137811843, 137832807.
20. trans-Dodec-2-enoyl-[acp] => Dodecanoyl-[acyl-carrier protein]. Dodecanoyl-[acyl-carrier protein] + NAD+ <=> trans-Dodec-2-enoyl-[acp] + NADH + H+ (R04724, EC 1.3.1.9). Catalysed by enoyl-[acyl-carrier protein] reductase I: 137818190, 137826002. Alternatively: Dodecanoyl-[acyl-carrier protein] + NADP+ <=> trans-Dodec-2-enoyl-[acp] + NADPH + H+ (R04725, EC 1.3.1.10, 1.3.1.-). Catalysed by enoyl-[acyl-carrier protein] reductase I: 137818190, 137826002; mitochondrial enoyl-[acyl-carrier protein] reductase / trans-2-enoyl-CoA reductase: 137817321.
21. Dodecanoyl-[acyl-carrier protein] + Malonyl-[acyl-carrier protein] => 3-Oxotetradecanoyl-[acp]. Dodecanoyl-[acyl-carrier protein] + Malonyl-[acyl-carrier protein] <=> 3-Oxotetradecanoyl-[acp] + CO2 + Acyl-carrier protein (R04726, EC 2.3.1.179). Catalysed by 3-oxoacyl-[acyl-carrier-protein] synthase II: FAB1, KASI, 137812748, 137828959.
22. 3-Oxotetradecanoyl-[acp] => (3R)-3-Hydroxytetradecanoyl-[acyl-carrier protein]. (3R)-3-Hydroxytetradecanoyl-[acyl-carrier protein] + NADP+ <=> 3-Oxotetradecanoyl-[acp] + NADPH + H+ (R04566, EC 1.1.1.100). Catalysed by 3-oxoacyl-[acyl-carrier protein] reductase: 137813847, 137815227.
23. (3R)-3-Hydroxytetradecanoyl-[acyl-carrier protein] => trans-Tetradec-2-enoyl-[acp]. (3R)-3-Hydroxytetradecanoyl-[acyl-carrier protein] <=> trans-Tetradec-2-enoyl-[acp] + H2O (R04568, EC 4.2.1.59). Catalysed by 3-hydroxyacyl-[acyl-carrier-protein] dehydratase: 137811843, 137832807.
24. trans-Tetradec-2-enoyl-[acp] => Tetradecanoyl-[acp]. Tetradecanoyl-[acp] + NAD+ <=> trans-Tetradec-2-enoyl-[acp] + NADH + H+ (R04966, EC 1.3.1.9). Catalysed by enoyl-[acyl-carrier protein] reductase I: 137818190, 137826002. Alternatively: Tetradecanoyl-[acp] + NADP+ <=> trans-Tetradec-2-enoyl-[acp] + NADPH + H+ (R04967, EC 1.3.1.10, 1.3.1.-). Catalysed by enoyl-[acyl-carrier protein] reductase I: 137818190, 137826002; mitochondrial enoyl-[acyl-carrier protein] reductase / trans-2-enoyl-CoA reductase: 137817321.
25. Tetradecanoyl-[acp] + Malonyl-[acyl-carrier protein] => 3-Oxohexadecanoyl-[acp]. Tetradecanoyl-[acp] + Malonyl-[acyl-carrier protein] <=> 3-Oxohexadecanoyl-[acp] + CO2 + Acyl-carrier protein (R04968, EC 2.3.1.179). Catalysed by 3-oxoacyl-[acyl-carrier-protein] synthase II: FAB1, KASI, 137812748, 137828959.
26. 3-Oxohexadecanoyl-[acp] => (3R)-3-Hydroxypalmitoyl-[acyl-carrier protein]. (3R)-3-Hydroxypalmitoyl-[acyl-carrier protein] + NADP+ <=> 3-Oxohexadecanoyl-[acp] + NADPH + H+ (R04543, EC 1.1.1.100). Catalysed by 3-oxoacyl-[acyl-carrier protein] reductase: 137813847, 137815227.
27. (3R)-3-Hydroxypalmitoyl-[acyl-carrier protein] => trans-Hexadec-2-enoyl-[acp]. (3R)-3-Hydroxypalmitoyl-[acyl-carrier protein] <=> trans-Hexadec-2-enoyl-[acp] + H2O (R04544, EC 4.2.1.59). Catalysed by 3-hydroxyacyl-[acyl-carrier-protein] dehydratase: 137811843, 137832807.
28. trans-Hexadec-2-enoyl-[acp] => Hexadecanoyl-[acp]. Hexadecanoyl-[acp] + NAD+ <=> trans-Hexadec-2-enoyl-[acp] + NADH + H+ (R04969, EC 1.3.1.9). Catalysed by enoyl-[acyl-carrier protein] reductase I: 137818190, 137826002. Alternatively: Hexadecanoyl-[acp] + NADP+ <=> trans-Hexadec-2-enoyl-[acp] + NADPH + H+ (R04970, EC 1.3.1.10, 1.3.1.-). Catalysed by enoyl-[acyl-carrier protein] reductase I: 137818190, 137826002; mitochondrial enoyl-[acyl-carrier protein] reductase / trans-2-enoyl-CoA reductase: 137817321.

beta-Oxidation (module M00087, complete in this genome):
1. Palmitoyl-CoA => trans-Hexadec-2-enoyl-CoA. Palmitoyl-CoA + FAD <=> trans-Hexadec-2-enoyl-CoA + FADH2 (R01279, EC 1.3.3.6, 1.3.8.7). Catalysed by acyl-CoA oxidase: 137808101, 137809511, 137810482, 137812304, 137818746, ACX4 (137819601); acyl-CoA dehydrogenase: IBR3 (137823088).
2. trans-Hexadec-2-enoyl-CoA <=> (S)-3-Hydroxyhexadecanoyl-CoA. (S)-3-Hydroxyhexadecanoyl-CoA <=> trans-Hexadec-2-enoyl-CoA + H2O (R04738, EC 4.2.1.17). Catalysed by enoyl-CoA hydratase: ECHIA (137807019); enoyl-CoA hydratase/3-hydroxyacyl-CoA dehydrogenase: 137806776, 137806778, AIM1 (137838082).
3. (S)-3-Hydroxyhexadecanoyl-CoA <=> 3-Oxopalmitoyl-CoA. (S)-3-Hydroxyhexadecanoyl-CoA + NAD+ <=> 3-Oxopalmitoyl-CoA + NADH + H+ (R04737, EC 1.1.1.211, 1.1.1.35). Catalysed by enoyl-CoA hydratase/3-hydroxyacyl-CoA dehydrogenase: 137806776, 137806778, AIM1.
4. 3-Oxopalmitoyl-CoA <=> Tetradecanoyl-CoA + Acetyl-CoA. Tetradecanoyl-CoA + Acetyl-CoA <=> CoA + 3-Oxopalmitoyl-CoA (R03991, EC 2.3.1.16). Catalysed by acetyl-CoA acyltransferase 1: 137806109, 137830416.
5. Tetradecanoyl-CoA => trans-Tetradec-2-enoyl-CoA. Tetradecanoyl-CoA + FAD <=> trans-Tetradec-2-enoyl-CoA + FADH2 (R03990, EC 1.3.3.6, 1.3.8.7). Catalysed by acyl-CoA oxidase: 137808101, 137809511, 137810482, 137812304, 137818746, ACX4; acyl-CoA dehydrogenase: IBR3.
6. trans-Tetradec-2-enoyl-CoA <=> (S)-3-Hydroxytetradecanoyl-CoA. (S)-3-Hydroxytetradecanoyl-CoA <=> trans-Tetradec-2-enoyl-CoA + H2O (R04740, EC 4.2.1.17). Catalysed by enoyl-CoA hydratase: ECHIA; enoyl-CoA hydratase/3-hydroxyacyl-CoA dehydrogenase: 137806776, 137806778, AIM1.
7. (S)-3-Hydroxytetradecanoyl-CoA <=> 3-Oxotetradecanoyl-CoA. (S)-3-Hydroxytetradecanoyl-CoA + NAD+ <=> 3-Oxotetradecanoyl-CoA + NADH (R04739, EC 1.1.1.211, 1.1.1.35). Catalysed by enoyl-CoA hydratase/3-hydroxyacyl-CoA dehydrogenase: 137806776, 137806778, AIM1.
8. 3-Oxotetradecanoyl-CoA <=> Lauroyl-CoA + Acetyl-CoA. Lauroyl-CoA + Acetyl-CoA <=> CoA + 3-Oxotetradecanoyl-CoA (R03858, EC 2.3.1.16). Catalysed by acetyl-CoA acyltransferase 1: 137806109, 137830416.
9. Lauroyl-CoA => 2-trans-Dodecenoyl-CoA. Lauroyl-CoA + FAD <=> 2-trans-Dodecenoyl-CoA + FADH2 (R03857, EC 1.3.3.6, 1.3.8.7). Catalysed by acyl-CoA oxidase: 137808101, 137809511, 137810482, 137812304, 137818746, ACX4; acyl-CoA dehydrogenase: IBR3.
10. 2-trans-Dodecenoyl-CoA <=> (S)-3-Hydroxydodecanoyl-CoA. (S)-3-Hydroxydodecanoyl-CoA <=> 2-trans-Dodecenoyl-CoA + H2O (R04170, EC 4.2.1.17). Catalysed by enoyl-CoA hydratase: ECHIA; enoyl-CoA hydratase/3-hydroxyacyl-CoA dehydrogenase: 137806776, 137806778, AIM1.
11. (S)-3-Hydroxydodecanoyl-CoA <=> 3-Oxododecanoyl-CoA. (S)-3-Hydroxydodecanoyl-CoA + NAD+ <=> 3-Oxododecanoyl-CoA + NADH + H+ (R04741, EC 1.1.1.211, 1.1.1.35). Catalysed by enoyl-CoA hydratase/3-hydroxyacyl-CoA dehydrogenase: 137806776, 137806778, AIM1.
12. 3-Oxododecanoyl-CoA <=> Decanoyl-CoA + Acetyl-CoA. Decanoyl-CoA + Acetyl-CoA <=> CoA + 3-Oxododecanoyl-CoA (R04742, EC 2.3.1.16). Catalysed by acetyl-CoA acyltransferase 1: 137806109, 137830416.
13. Decanoyl-CoA => trans-Dec-2-enoyl-CoA. Decanoyl-CoA + FAD <=> trans-Dec-2-enoyl-CoA + FADH2 (R04754, EC 1.3.3.6, 1.3.8.7). Catalysed by acyl-CoA oxidase: 137808101, 137809511, 137810482, 137812304, 137818746, ACX4; acyl-CoA dehydrogenase: IBR3.
14. trans-Dec-2-enoyl-CoA <=> (S)-Hydroxydecanoyl-CoA. (S)-Hydroxydecanoyl-CoA <=> trans-Dec-2-enoyl-CoA + H2O (R04744, EC 4.2.1.17). Catalysed by enoyl-CoA hydratase: ECHIA; enoyl-CoA hydratase/3-hydroxyacyl-CoA dehydrogenase: 137806776, 137806778, AIM1.
15. (S)-Hydroxydecanoyl-CoA <=> 3-Oxodecanoyl-CoA. (S)-Hydroxydecanoyl-CoA + NAD+ <=> 3-Oxodecanoyl-CoA + NADH + H+ (R04743, EC 1.1.1.211, 1.1.1.35). Catalysed by enoyl-CoA hydratase/3-hydroxyacyl-CoA dehydrogenase: 137806776, 137806778, AIM1.
16. 3-Oxodecanoyl-CoA <=> Octanoyl-CoA + Acetyl-CoA. Octanoyl-CoA + Acetyl-CoA <=> CoA + 3-Oxodecanoyl-CoA (R03778, EC 2.3.1.16). Catalysed by acetyl-CoA acyltransferase 1: 137806109, 137830416.
17. Octanoyl-CoA => trans-Oct-2-enoyl-CoA. Octanoyl-CoA + FAD <=> trans-Oct-2-enoyl-CoA + FADH2 (R03777, EC 1.3.3.6, 1.3.8.7). Catalysed by acyl-CoA oxidase: 137808101, 137809511, 137810482, 137812304, 137818746, ACX4; acyl-CoA dehydrogenase: IBR3.
18. trans-Oct-2-enoyl-CoA <=> (S)-3-Hydroxyoctanoyl-CoA. (S)-3-Hydroxyoctanoyl-CoA <=> trans-Oct-2-enoyl-CoA + H2O (R04746, EC 4.2.1.17). Catalysed by enoyl-CoA hydratase: ECHIA; enoyl-CoA hydratase/3-hydroxyacyl-CoA dehydrogenase: 137806776, 137806778, AIM1.
19. (S)-3-Hydroxyoctanoyl-CoA <=> 3-Oxooctanoyl-CoA. (S)-3-Hydroxyoctanoyl-CoA + NAD+ <=> 3-Oxooctanoyl-CoA + NADH + H+ (R04745, EC 1.1.1.211, 1.1.1.35). Catalysed by enoyl-CoA hydratase/3-hydroxyacyl-CoA dehydrogenase: 137806776, 137806778, AIM1.
20. 3-Oxooctanoyl-CoA <=> Hexanoyl-CoA + Acetyl-CoA. Hexanoyl-CoA + Acetyl-CoA <=> CoA + 3-Oxooctanoyl-CoA (R04747, EC 2.3.1.16). Catalysed by acetyl-CoA acyltransferase 1: 137806109, 137830416.
21. Hexanoyl-CoA => trans-Hex-2-enoyl-CoA. Hexanoyl-CoA + FAD <=> trans-Hex-2-enoyl-CoA + FADH2 (R04751, EC 1.3.3.6, 1.3.8.7). Catalysed by acyl-CoA oxidase: 137808101, 137809511, 137810482, 137812304, 137818746, ACX4; acyl-CoA dehydrogenase: IBR3.
22. trans-Hex-2-enoyl-CoA <=> (S)-Hydroxyhexanoyl-CoA. (S)-Hydroxyhexanoyl-CoA <=> trans-Hex-2-enoyl-CoA + H2O (R04749, EC 4.2.1.17). Catalysed by enoyl-CoA hydratase: ECHIA; enoyl-CoA hydratase/3-hydroxyacyl-CoA dehydrogenase: 137806776, 137806778, AIM1.
23. (S)-Hydroxyhexanoyl-CoA <=> 3-Oxohexanoyl-CoA. (S)-Hydroxyhexanoyl-CoA + NAD+ <=> 3-Oxohexanoyl-CoA + NADH + H+ (R04748, EC 1.1.1.211, 1.1.1.35). Catalysed by enoyl-CoA hydratase/3-hydroxyacyl-CoA dehydrogenase: 137806776, 137806778, AIM1.
24. 3-Oxohexanoyl-CoA <=> Butanoyl-CoA + Acetyl-CoA. Acetyl-CoA + Butanoyl-CoA <=> CoA + 3-Oxohexanoyl-CoA (R01177, EC 2.3.1.16, 2.3.1.9). Catalysed by acetyl-CoA C-acetyltransferase: 137806827, ACAT2 (137825872); acetyl-CoA acyltransferase 1: 137806109, 137830416.
25. Butanoyl-CoA <=> Crotonoyl-CoA. Butanoyl-CoA + FAD <=> FADH2 + Crotonoyl-CoA (R01175, EC 1.3.3.6, 1.3.8.7). Catalysed by acyl-CoA oxidase: 137808101, 137809511, 137810482, 137812304, 137818746, ACX4; acyl-CoA dehydrogenase: IBR3.
26. Crotonoyl-CoA <=> (S)-3-Hydroxybutanoyl-CoA. (S)-3-Hydroxybutanoyl-CoA <=> Crotonoyl-CoA + H2O (R03026, EC 4.2.1.17). Catalysed by enoyl-CoA hydratase: ECHIA; enoyl-CoA hydratase/3-hydroxyacyl-CoA dehydrogenase: 137806776, 137806778, AIM1.
27. (S)-3-Hydroxybutanoyl-CoA <=> Acetoacetyl-CoA. (S)-3-Hydroxybutanoyl-CoA + NAD+ <=> Acetoacetyl-CoA + NADH + H+ (R01975, EC 1.1.1.35). Catalysed by enoyl-CoA hydratase/3-hydroxyacyl-CoA dehydrogenase: 137806776, 137806778, AIM1.
28. Acetoacetyl-CoA <=> Acetyl-CoA. 2 Acetyl-CoA <=> CoA + Acetoacetyl-CoA (R00238, EC 2.3.1.16, 2.3.1.9). Catalysed by acetyl-CoA C-acetyltransferase: 137806827, ACAT2; acetyl-CoA acyltransferase 1: 137806109, 137830416.

Fatty acid biosynthesis, initiation (module M00082, complete in this genome):
1. Acetyl-CoA => Malonyl-CoA. ATP + Acetyl-CoA + HCO3- <=> ADP + Orthophosphate + Malonyl-CoA (R00742, EC 6.4.1.2). Catalysed by acetyl-CoA carboxylase, biotin carboxylase subunit: CAC2 (137812774); acetyl-CoA carboxylase carboxyl transferase subunit alpha: CAC3 (137827127); acetyl-CoA carboxylase carboxyl transferase subunit beta: 137812538, accD (4961759); acetyl-CoA carboxylase biotin carboxyl carrier protein: 137823614, 137836956, 137836957; acetyl-CoA carboxylase / biotin carboxylase 1: 137820848.
2. Malonyl-CoA => Malonyl-[acyl-carrier protein]. Malonyl-CoA + Acyl-carrier protein <=> CoA + Malonyl-[acyl-carrier protein] (R01626, EC 2.3.1.39). Catalysed by [acyl-carrier-protein] S-malonyltransferase: EMB3147 (137831523).
3. From the substrate of step 1: Acetyl-CoA => Acetyl-[acyl-carrier protein]. Reaction R01624. No gene is listed for this step.
4. Acetyl-[acyl-carrier protein] + Malonyl-[acyl-carrier protein] => Acetoacetyl-[acp]. Reaction R04355 (FAB1, KASI, 137812748, 137828959), as in step 1 of module M00083.
* Alternative to steps 3-4: Acetyl-CoA + Malonyl-[acyl-carrier protein] => Acetoacetyl-[acp]. Acetyl-CoA + Malonyl-[acyl-carrier protein] <=> Acetoacetyl-[acp] + CoA + CO2 (R10707, EC 2.3.1.180). Catalysed by 3-oxoacyl-[acyl-carrier-protein] synthase III: 137824282.

beta-Oxidation, peroxisome, VLCFA (module M00861, partly present):
1. (6Z,9Z,12Z,15Z,18Z,21Z)-Tetracosahexaenoyl-CoA => (2E,6Z,9Z,12Z,15Z,18Z,21Z)-Tetracosaheptaenoyl-CoA. (6Z,9Z,12Z,15Z,18Z,21Z)-Tetracosahexaenoyl-CoA + Oxygen <=> (2E,6Z,9Z,12Z,15Z,18Z,21Z)-Tetracosaheptaenoyl-CoA + Hydrogen peroxide (R07934, EC 1.3.3.6). Catalysed by acyl-CoA oxidase: 137808101, 137809511, 137810482, 137812304, 137818746, ACX4.
2. (2E,6Z,9Z,12Z,15Z,18Z,21Z)-Tetracosaheptaenoyl-CoA => (3R,6Z,9Z,12Z,15Z,18Z,21Z)-3-Hydroxytetracosahexaenoyl-CoA. Reaction R07935. No gene is listed for this step.
3. (3R,6Z,9Z,12Z,15Z,18Z,21Z)-3-Hydroxytetracosahexaenoyl-CoA => (6Z,9Z,12Z,15Z,18Z,21Z)-3-Oxotetracosahexaenoyl-CoA. Reaction R07936. No gene is listed for this step.
4. (6Z,9Z,12Z,15Z,18Z,21Z)-3-Oxotetracosahexaenoyl-CoA => (4Z,7Z,10Z,13Z,16Z,19Z)-Docosahexaenoyl-CoA. (4Z,7Z,10Z,13Z,16Z,19Z)-Docosahexaenoyl-CoA + Acetyl-CoA <=> CoA + (6Z,9Z,12Z,15Z,18Z,21Z)-3-Oxotetracosahexaenoyl-CoA (R07937, EC 2.3.1.16). Catalysed by acetyl-CoA acyltransferase 1: 137806109, 137830416.
5. New starting compound: (6Z,9Z,12Z,15Z,18Z)-Tetracosapentaenoyl-CoA => (2E,6Z,9Z,12Z,15Z,18Z)-Tetracosahexaenoyl-CoA. (6Z,9Z,12Z,15Z,18Z)-Tetracosapentaenoyl-CoA + Oxygen <=> (2E,6Z,9Z,12Z,15Z,18Z)-Tetracosahexaenoyl-CoA + Hydrogen peroxide (R07950, EC 1.3.3.6). Catalysed by acyl-CoA oxidase: 137808101, 137809511, 137810482, 137812304, 137818746, ACX4.
6. (2E,6Z,9Z,12Z,15Z,18Z)-Tetracosahexaenoyl-CoA => (3R,6Z,9Z,12Z,15Z,18Z)-3-Hydroxytetracosapentaenoyl-CoA. Reaction R07951. No gene is listed for this step.
7. (3R,6Z,9Z,12Z,15Z,18Z)-3-Hydroxytetracosapentaenoyl-CoA => (6Z,9Z,12Z,15Z,18Z)-3-Oxotetracosapentaenoyl-CoA. Reaction R07952. No gene is listed for this step.
8. (6Z,9Z,12Z,15Z,18Z)-3-Oxotetracosapentaenoyl-CoA => (4Z,7Z,10Z,13Z,16Z)-Docosapentaenoyl-CoA. (4Z,7Z,10Z,13Z,16Z)-Docosapentaenoyl-CoA + Acetyl-CoA <=> CoA + (6Z,9Z,12Z,15Z,18Z)-3-Oxotetracosapentaenoyl-CoA (R07953, EC 2.3.1.16). Catalysed by acetyl-CoA acyltransferase 1: 137806109, 137830416.

Further reactions:
* trans-Hex-2-enoyl-CoA => Hexanoyl-CoA. trans-Hex-2-enoyl-CoA + NADPH + H+ <=> Hexanoyl-CoA + NADP+ (R06985, EC 1.3.1.38). Catalysed by mitochondrial enoyl-[acyl-carrier protein] reductase / trans-2-enoyl-CoA reductase: 137817321.
* trans-Oct-2-enoyl-CoA => Octanoyl-CoA. Octanoyl-CoA + NADP+ <=> trans-Oct-2-enoyl-CoA + NADPH + H+ (R03776, EC 1.3.1.38). Catalysed by mitochondrial enoyl-[acyl-carrier protein] reductase / trans-2-enoyl-CoA reductase: 137817321.
* trans-Dec-2-enoyl-CoA => Decanoyl-CoA. Decanoyl-CoA + NADP+ <=> trans-Dec-2-enoyl-CoA + NADPH + H+ (R04753, EC 1.3.1.38). Catalysed by mitochondrial enoyl-[acyl-carrier protein] reductase / trans-2-enoyl-CoA reductase: 137817321.
* 2-trans-Dodecenoyl-CoA => Lauroyl-CoA. Lauroyl-CoA + NADP+ <=> 2-trans-Dodecenoyl-CoA + NADPH + H+ (R03856, EC 1.3.1.38). Catalysed by mitochondrial enoyl-[acyl-carrier protein] reductase / trans-2-enoyl-CoA reductase: 137817321.
* trans-Tetradec-2-enoyl-CoA => Tetradecanoyl-CoA. Tetradecanoyl-CoA + NADP+ <=> trans-Tetradec-2-enoyl-CoA + NADPH + H+ (R03989, EC 1.3.1.38). Catalysed by mitochondrial enoyl-[acyl-carrier protein] reductase / trans-2-enoyl-CoA reductase: 137817321.
* trans-Hexadec-2-enoyl-CoA => Palmitoyl-CoA. Palmitoyl-CoA + NADP+ <=> trans-Hexadec-2-enoyl-CoA + NADPH + H+ (R01278, EC 1.3.1.38). Catalysed by mitochondrial enoyl-[acyl-carrier protein] reductase / trans-2-enoyl-CoA reductase: 137817321.
* Hexadecanoic acid => Palmitoyl-CoA. ATP + Hexadecanoic acid + CoA <=> AMP + Palmitoyl-CoA + Diphosphate (R01280, EC 6.2.1.3). Catalysed by long-chain-fatty-acid---CoA ligase: 137806103, 137806460, 137811486, 137812721, 137815302, 137822643, LACS9 (137823680), LACS6 (137828918), 137830188, 137830953, 137830955, 137837605.
* Hexadecanoyl-[acp] => Hexadecanoic acid. Hexadecanoyl-[acp] + H2O <=> Acyl-carrier protein + Hexadecanoic acid (R01706, EC 3.1.2.14). Catalysed by fatty acyl-ACP thioesterase B: FATB (137807639), 137820719, 137821563, 137823038.
* Hexadecanoyl-[acp] => 3-Oxostearoyl-[acp]. Hexadecanoyl-[acp] + Malonyl-[acyl-carrier protein] <=> 3-Oxostearoyl-[acp] + Acyl-carrier protein + CO2 (R07762, EC 2.3.1.179). Catalysed by 3-oxoacyl-[acyl-carrier-protein] synthase II: FAB1, KASI, 137812748, 137828959.
* 3-Oxostearoyl-[acp] => (3R)-3-Hydroxyoctadecanoyl-[acyl-carrier protein]. 3-Oxostearoyl-[acp] + NADPH + H+ <=> (3R)-3-Hydroxyoctadecanoyl-[acyl-carrier protein] + NADP+ (R07763, EC 1.1.1.100). Catalysed by 3-oxoacyl-[acyl-carrier protein] reductase: 137813847, 137815227.
* (3R)-3-Hydroxyoctadecanoyl-[acyl-carrier protein] => (2E)-Octadecenoyl-[acp]. (3R)-3-Hydroxyoctadecanoyl-[acyl-carrier protein] <=> (2E)-Octadecenoyl-[acp] + H2O (R07764, EC 2.3.1.-, 4.2.1.-). Catalysed by 3-hydroxyacyl-[acyl-carrier-protein] dehydratase: 137811843, 137832807.
* (2E)-Octadecenoyl-[acp] => Octadecanoyl-[acyl-carrier protein]. (2E)-Octadecenoyl-[acp] + NADH + H+ <=> Octadecanoyl-[acyl-carrier protein] + NAD+ (R07765, EC 1.3.1.9). Catalysed by enoyl-[acyl-carrier protein] reductase I: 137818190, 137826002.
* Links Octadecanoyl-[acyl-carrier protein] and Oleoyl-[acyl-carrier protein]. Octadecanoyl-[acyl-carrier protein] + 2 Reduced ferredoxin + Oxygen + 2 H+ <=> Oleoyl-[acyl-carrier protein] + 2 Oxidized ferredoxin + 2 H2O (R03370, EC 1.14.19.2). Catalysed by acyl-[acyl-carrier protein] desaturase: 137808796, 137813442, FTM1 (137813449).
* Palmitoyl-CoA => Hexadecanoic acid. Palmitoyl-CoA + H2O <=> CoA + Hexadecanoic acid (R01274, EC 3.1.2.22). Catalysed by palmitoyl-protein thioesterase: 137810477.
* 3-Oxostearoyl-CoA => 3-Hydroxyoctadecanoyl-CoA. 3-Oxostearoyl-CoA + NADPH + H+ <=> 3-Hydroxyoctadecanoyl-CoA + NADP+ (R07759, EC 1.1.1.330). Catalysed by 17beta-estradiol 17-dehydrogenase / very-long-chain 3-oxoacyl-CoA reductase: 137812291, 137815205, 137815215.
* 3-Hydroxyoctadecanoyl-CoA => (2E)-Octadecenoyl-CoA. 3-Hydroxyoctadecanoyl-CoA <=> (2E)-Octadecenoyl-CoA + H2O (R07760, EC 4.2.1.134). Catalysed by very-long-chain (3R)-3-hydroxyacyl-CoA dehydratase: PAS2 (137808716), 137809342, 137811321, 137822221.
* (2E)-Octadecenoyl-CoA => Stearoyl-CoA. (2E)-Octadecenoyl-CoA + NADPH + H+ <=> Stearoyl-CoA + NADP+ (R07761, EC 1.3.1.93). Catalysed by very-long-chain enoyl-CoA reductase: CER10 (137824258).
* Links Oleoyl-CoA and Linoleoyl-CoA. Oleoyl-CoA + 2 Ferrocytochrome b5 + Oxygen + 2 H+ <=> Linoleoyl-CoA + 2 Ferricytochrome b5 + 2 H2O (R11043, EC 1.14.19.6). Catalysed by omega-6 fatty acid desaturase / acyl-lipid omega-6 desaturase (Delta-12 desaturase): FAD2 (137814138), 137827760, 137830634.
* Malonate => Malonyl-CoA. ATP + Malonate + CoA <=> AMP + Diphosphate + Malonyl-CoA (R12300, EC 6.2.1.76, 6.2.1.-). Catalysed by malonyl-CoA/methylmalonyl-CoA synthetase: AAE13 (137812423).

Modules complete in this genome:
* beta-Oxidation, acyl-CoA synthesis (M00086)
* Fatty acid elongation in endoplasmic reticulum (M00415)
* Fatty acid biosynthesis, initiation (M00082)
* Fatty acid biosynthesis, elongation (M00083)
* beta-Oxidation (M00087)
